One subsystem of BY (cumbof/muODE), a genome-scale metabolic model of an organism or community that the file does not name: 25 reactions.

1. 2,5-dioxopentanoate:NADP+ 5-oxidoreductase, EC 1.2.1.3
   H2O + NADP + 2,5-Dioxopentanoate <-> 2 H+ + NADPH + 2-Oxoglutarate  (cytosol)

2. Acetaldehyde:NAD+ oxidoreductase, EC 1.2.1.3
   H2O + NAD + Acetaldehyde -> 2 H+ + NADH + Acetate  (cytosol)

3. 3-aminopropanal:NAD+ oxidoreductase, EC 1.2.1.3
   2 H+ + NADH + beta-Alanine <-> H2O + NAD + 3-Aminopropanal  (cytosol)

4. D-Glyceraldehyde:NAD+ oxidoreductase, EC 1.2.1.3
   H2O + NAD + D-Glyceraldehyde -> 2 H+ + NADH + Glycerate  (cytosol)

5. 4-Aminobutyraldehyde:NAD+ oxidoreductase, EC 1.2.1.3
   H2O + NADP + 4-Aminobutanal -> 2 H+ + NADPH + GABA  (cytosol)

6. 4-aminobutanal:NAD+ 1-oxidoreductase, EC 1.2.1.3
   H2O + NAD + 4-Aminobutanal -> 2 H+ + NADH + GABA  (cytosol)

7. Indole-3-acetaldehyde:NAD+ oxidoreductase, EC 1.2.1.3
   H2O + NAD + Indoleacetaldehyde <-> 2 H+ + NADH + Indoleacetate  (cytosol)

8. 2-Propyn-1-al:NAD+ oxidoreductase, EC 1.2.1.3
   H2O + NAD + 2-Propyn-1-al <-> 2 H+ + NADH + Propynoate  (cytosol)

9. D-Glucuronolactone:NAD+ oxidoreductase, EC 1.2.1.3
   2 H2O + NAD + Glucurone -> 3 H+ + NADH + D-Glucarate  (cytosol)

10. 4-Trimethylammoniobutanal:NAD+ 1-oxidoreductase, EC 1.2.1.3
   H2O + NAD + 4-Trimethylammoniobutanal <-> 2 H+ + NADH + gamma-butyrobetaine  (cytosol)

11. 3,4-Dihydroxyphenylacetaldehyde:NAD+ oxidoreductase, EC 1.2.1.3
   H2O + NAD + Protocatechuatealdehyde <-> 2 H+ + NADH + Homoprotocatechuate  (cytosol)

12. (S)-Methylmalonate semialdehyde:NAD+ oxidoreductase, EC 1.2.1.3
   H2O + NAD + 3-Oxo-2-methylpropanoate <-> 2 H+ + NADH + Methylmalonate  (cytosol)

13. Imidazole acetaldehyde:NAD+ oxidoreductase, EC 1.2.1.3
   H2O + NAD + Imidazole acetaldehyde <-> 2 H+ + NADH + 4-Imidazoleacetate  (cytosol)

14. 3alpha,7alpha-Dihydroxy-5beta-cholestan-26-al:NAD+ oxidoreductase, EC 1.2.1.3
   H2O + NAD + 3alpha,7alpha-Dihydroxy-5beta-cholestan-26-al <-> 2 H+ + NADH + 3alpha,7alpha-Dihydroxy-5beta-cholestanate  (cytosol)

15. 3,4-Dihydroxymandelaldehyde:NAD+ oxidoreductase, EC 1.2.1.3
   H2O + NAD + 3,4-Dihydroxymandelaldehyde <-> 2 H+ + NADH + Dihydroxymandelic acid  (cytosol)

16. 3-Methoxy-4-hydroxyphenylglycolaldehyde:NAD+ oxidoreductase, EC 1.2.1.3
   H2O + NAD + 3-Methoxy-4-hydroxyphenylglycolaldehyde <-> 2 H+ + NADH + Vanillylmandelic acid  (cytosol)

17. 5-Hydroxyindoleacetaldehyde:NAD+ oxidoreductase, EC 1.2.1.3
   H2O + NAD + 5-Hydroxyindoleacetaldehyde <-> 2 H+ + NADH + 5-Hydroxyindoleacetate  (cytosol)

18. N4-Acetylaminobutanal:NAD+ oxidoreductase, EC 1.2.1.3
   H2O + NAD + N4-Acetylaminobutanal <-> 2 H+ + NADH + 4-Acetamidobutanoate  (cytosol)

19. Chloroacetaldehyde:NAD+ oxidoreductase, EC 1.2.1.3
   H2O + NAD + 2-Chloroethanal <-> 2 H+ + NADH + Chloroacetic acid  (cytosol)

20. Aldehyde:NAD+ oxidoreductase, EC 1.2.1.3
   H2O + NAD + Perillaldehyde <-> 2 H+ + NADH + Perillic acid  (cytosol)

21. 1-octanal dehydrogenase (NAD+), EC 1.2.1.3
   H2O + NAD + octanal <-> 2 H+ + NADH + octanoate  (cytosol)

22. fatty aldehyde dehydrogenase, EC 1.2.1.3
   H2O + NAD + 1-Octanal <-> 2 H+ + NADH + octanoate  (cytosol)

23. aldehyde dehydrogenase, putative / antiquitin, putative, EC 1.2.1.3
   H2O + NADP + Acetaldehyde -> 2 H+ + NADPH + Acetate  (cytosol)

24. 3-Butyn-1-al:NAD+ oxidoreductase, EC 1.2.1.3
   H2O + NAD + 3-Butyn-1-al <-> 2 H+ + NADH + 3-Butynoate  (cytosol)

25. ALDEHYDE DEHYDROGENASE, EC 1.2.1.3
   H2O + NAD + 2-Oxopropanal -> 2 H+ + Pyruvate + NADH  (cytosol)

Subsystem: limonene degradation IV (anaerobic)